A KEGG organism pathway
Organism: Methanothermobacter sp. CaT2 (Prokaryotes > Archaea > Methanobacteriota > Methanothermobacter)
Projected from a reference pathway through KEGG orthologs, so not all of it need apply to this organism.

Reaction sequence 1:
(1) 2-Oxoglutarate + Acetyl-CoA => (R)-2-Hydroxybutane-1,2,4-tricarboxylate. Acetyl-CoA + H2O + 2-Oxoglutarate <=> (R)-2-Hydroxybutane-1,2,4-tricarboxylate + CoA (R00271, EC 2.3.3.14). Catalysed by methanogen homocitrate synthase: MTCT_1489.
(2) (R)-2-Hydroxybutane-1,2,4-tricarboxylate => (Z)-But-1-ene-1,2,4-tricarboxylate. (R)-2-Hydroxybutane-1,2,4-tricarboxylate <=> (Z)-But-1-ene-1,2,4-tricarboxylate + H2O (R03444, EC 4.2.1.114). Catalysed by methanogen homoaconitase large subunit: MTCT_1490; methanogen homoaconitase small subunit: MTCT_0743.
(3) (Z)-But-1-ene-1,2,4-tricarboxylate => Homoisocitrate. Homoisocitrate <=> (Z)-But-1-ene-1,2,4-tricarboxylate + H2O (R04371, EC 4.2.1.114). Catalysed by methanogen homoaconitase large subunit: MTCT_1490; methanogen homoaconitase small subunit: MTCT_0743.
Alternative to steps 2-3: (R)-2-Hydroxybutane-1,2,4-tricarboxylate <=> Homoisocitrate (R09720, EC 4.2.1.114). Catalysed by methanogen homoaconitase large subunit: MTCT_1490; methanogen homoaconitase small subunit: MTCT_0743.
(4) Homoisocitrate => 2-Oxoadipate. Homoisocitrate + NAD+ <=> 2-Oxoadipate + CO2 + NADH + H+ (R01934, EC 1.1.1.87). Catalysed by methanogen homoisocitrate dehydrogenase: MTCT_0151.
(5) 2-Oxoadipate + Acetyl-CoA => (R)-(Homo)2-citrate. 2-Oxoadipate + Acetyl-CoA + H2O <=> (R)-(Homo)2-citrate + CoA (R08331, EC 2.3.3.-). Catalysed by methanogen homocitrate synthase: MTCT_1489.
(6) (R)-(Homo)2-citrate => cis-(Homo)2-aconitate. (R)-(Homo)2-citrate <=> cis-(Homo)2-aconitate + H2O (R10392, EC 4.2.1.114). Catalysed by methanogen homoaconitase large subunit: MTCT_1490; methanogen homoaconitase small subunit: MTCT_0743.
(7) cis-(Homo)2-aconitate => (-)-threo-Iso(homo)2-citrate. cis-(Homo)2-aconitate + H2O <=> (-)-threo-Iso(homo)2-citrate (R10393, EC 4.2.1.114). Catalysed by methanogen homoaconitase large subunit: MTCT_1490; methanogen homoaconitase small subunit: MTCT_0743.
Alternative to steps 6-7: (R)-(Homo)2-citrate <=> (-)-threo-Iso(homo)2-citrate (R10391, EC 4.2.1.114). Catalysed by methanogen homoaconitase large subunit: MTCT_1490; methanogen homoaconitase small subunit: MTCT_0743.
(8) (-)-threo-Iso(homo)2-citrate => 2-Oxopimelate. (-)-threo-Iso(homo)2-citrate + NAD+ <=> 2-Oxopimelate + CO2 + NADH + H+ (R08214, EC 1.1.1.-). Catalysed by methanogen homoisocitrate dehydrogenase: MTCT_0151.
(9) 2-Oxopimelate + Acetyl-CoA => (R)-(Homo)3-citrate. 2-Oxopimelate + Acetyl-CoA + H2O <=> (R)-(Homo)3-citrate + CoA (R08332, EC 2.3.3.-). Catalysed by methanogen homocitrate synthase: MTCT_1489.
(10) (R)-(Homo)3-citrate => cis-(Homo)3-aconitate. (R)-(Homo)3-citrate <=> cis-(Homo)3-aconitate + H2O (R10395, EC 4.2.1.114). Catalysed by methanogen homoaconitase large subunit: MTCT_1490; methanogen homoaconitase small subunit: MTCT_0743.
(11) cis-(Homo)3-aconitate => (-)-threo-Iso(homo)3-citrate. cis-(Homo)3-aconitate + H2O <=> (-)-threo-Iso(homo)3-citrate (R10396, EC 4.2.1.114). Catalysed by methanogen homoaconitase large subunit: MTCT_1490; methanogen homoaconitase small subunit: MTCT_0743.
Alternative to steps 10-11: (R)-(Homo)3-citrate <=> (-)-threo-Iso(homo)3-citrate (R10394, EC 4.2.1.114). Catalysed by methanogen homoaconitase large subunit: MTCT_1490; methanogen homoaconitase small subunit: MTCT_0743.
(12) (-)-threo-Iso(homo)3-citrate => 2-Oxosuberate. (-)-threo-Iso(homo)3-citrate + NAD+ <=> 2-Oxosuberate + CO2 + NADH + H+ (R08215, EC 1.1.1.-). Catalysed by methanogen homoisocitrate dehydrogenase: MTCT_0151.

Reaction sequence 2:
(1) Pyruvate => (S)-2-Acetolactate. (S)-2-Acetolactate + CO2 <=> 2 Pyruvate (R00226, EC 2.2.1.6). Catalysed by acetolactate synthase I/II/III large subunit: MTCT_1312, MTCT_1461; acetolactate synthase I/III small subunit: MTCT_1311.
(2) (S)-2-Acetolactate <=> 3-Hydroxy-3-methyl-2-oxobutanoic acid (R05071, EC 1.1.1.86). Catalysed by ketol-acid reductoisomerase: MTCT_1310.
(3) 3-Hydroxy-3-methyl-2-oxobutanoic acid => (R)-2,3-Dihydroxy-3-methylbutanoate. (R)-2,3-Dihydroxy-3-methylbutanoate + NADP+ <=> 3-Hydroxy-3-methyl-2-oxobutanoic acid + NADPH + H+ (R04440, EC 1.1.1.86). Catalysed by ketol-acid reductoisomerase: MTCT_1310.
Alternative to steps 2-3: (S)-2-Acetolactate => (R)-2,3-Dihydroxy-3-methylbutanoate. (R)-2,3-Dihydroxy-3-methylbutanoate + NADP+ <=> (S)-2-Acetolactate + NADPH + H+ (R04439, EC 1.1.1.86). Catalysed by ketol-acid reductoisomerase: MTCT_1310.
(4) (R)-2,3-Dihydroxy-3-methylbutanoate => 3-Methyl-2-oxobutanoic acid. (R)-2,3-Dihydroxy-3-methylbutanoate <=> 3-Methyl-2-oxobutanoic acid + H2O (R04441, EC 4.2.1.9). Catalysed by dihydroxy-acid dehydratase: MTCT_1317.
(5) 3-Methyl-2-oxobutanoic acid <=> L-Valine. L-Valine + 2-Oxoglutarate <=> 3-Methyl-2-oxobutanoic acid + L-Glutamate (R01214, EC 2.6.1.42). Catalysed by branched-chain amino acid aminotransferase: MTCT_1300.
(6) New starting compound: 2-Oxobutanoate => (S)-2-Aceto-2-hydroxybutanoate. Pyruvate + 2-Oxobutanoate <=> (S)-2-Aceto-2-hydroxybutanoate + CO2 (R08648, EC 2.2.1.6). Catalysed by acetolactate synthase I/II/III large subunit: MTCT_1312, MTCT_1461; acetolactate synthase I/III small subunit: MTCT_1311.
(7) (S)-2-Aceto-2-hydroxybutanoate <=> (R)-3-Hydroxy-3-methyl-2-oxopentanoate (R05069, EC 1.1.1.86). Catalysed by ketol-acid reductoisomerase: MTCT_1310.
(8) (R)-3-Hydroxy-3-methyl-2-oxopentanoate => (R)-2,3-Dihydroxy-3-methylpentanoate. (R)-2,3-Dihydroxy-3-methylpentanoate + NADP+ <=> (R)-3-Hydroxy-3-methyl-2-oxopentanoate + NADPH + H+ (R05068, EC 1.1.1.86). Catalysed by ketol-acid reductoisomerase: MTCT_1310.
(9) (R)-2,3-Dihydroxy-3-methylpentanoate => (S)-3-Methyl-2-oxopentanoic acid. (R)-2,3-Dihydroxy-3-methylpentanoate <=> (S)-3-Methyl-2-oxopentanoic acid + H2O (R05070, EC 4.2.1.9). Catalysed by dihydroxy-acid dehydratase: MTCT_1317.
(10) (S)-3-Methyl-2-oxopentanoic acid <=> L-Isoleucine. L-Isoleucine + 2-Oxoglutarate <=> (S)-3-Methyl-2-oxopentanoic acid + L-Glutamate (R02199, EC 2.6.1.42). Catalysed by branched-chain amino acid aminotransferase: MTCT_1300.

Reaction sequence 3:
(1) L-Glutamate => N-Acetyl-L-glutamate. Acetyl-CoA + L-Glutamate <=> CoA + N-Acetyl-L-glutamate (R00259, EC 2.3.1.1). Catalysed by glutamate N-acetyltransferase / amino-acid N-acetyltransferase: MTCT_0149.
(2) N-Acetyl-L-glutamate => N-Acetyl-L-glutamate 5-phosphate. ATP + N-Acetyl-L-glutamate <=> ADP + N-Acetyl-L-glutamate 5-phosphate (R02649, EC 2.7.2.8). Catalysed by acetylglutamate kinase: MTCT_0150.
(3) N-Acetyl-L-glutamate 5-phosphate => N-Acetyl-L-glutamate 5-semialdehyde. N-Acetyl-L-glutamate 5-semialdehyde + Orthophosphate + NADP+ <=> N-Acetyl-L-glutamate 5-phosphate + NADPH + H+ (R03443, EC 1.2.1.38). Catalysed by N-acetyl-gamma-glutamyl-phosphate reductase: MTCT_0759.
(4) N-Acetyl-L-glutamate 5-semialdehyde => N-Acetylornithine. N-Acetylornithine + 2-Oxoglutarate <=> N-Acetyl-L-glutamate 5-semialdehyde + L-Glutamate (R02283, EC 2.6.1.11). Catalysed by acetylornithine/N-succinyldiaminopimelate aminotransferase: MTCT_1213.
(5) N-Acetylornithine => L-Ornithine. N-Acetylornithine + L-Glutamate <=> L-Ornithine + N-Acetyl-L-glutamate (R02282, EC 2.3.1.35). Catalysed by glutamate N-acetyltransferase / amino-acid N-acetyltransferase: MTCT_0149.

Reaction sequence 4:
(1) Pyruvate => (R)-2-Methylmalate. Acetyl-CoA + Pyruvate + H2O <=> (R)-2-Methylmalate + CoA (R07399, EC 2.3.3.21). Catalysed by (R)-citramalate synthase: MTCT_0645.
(2) (R)-2-Methylmalate => 2-Methylmaleate. (R)-2-Methylmalate <=> 2-Methylmaleate + H2O (R03896, EC 4.2.1.35). Catalysed by 3-isopropylmalate/(R)-2-methylmalate dehydratase large subunit: MTCT_1259; 3-isopropylmalate/(R)-2-methylmalate dehydratase small subunit: MTCT_1260.
(3) 2-Methylmaleate => D-erythro-3-Methylmalate. 2-Methylmaleate + H2O <=> D-erythro-3-Methylmalate (R03898, EC 4.2.1.35). Catalysed by 3-isopropylmalate/(R)-2-methylmalate dehydratase large subunit: MTCT_1259; 3-isopropylmalate/(R)-2-methylmalate dehydratase small subunit: MTCT_1260.
(4) D-erythro-3-Methylmalate => 2-Oxobutanoate. 2-Oxobutanoate + CO2 + NADH + H+ <=> D-erythro-3-Methylmalate + NAD+ (R00994, EC 1.1.1.85). Catalysed by 3-isopropylmalate dehydrogenase: MTCT_1261.

Reaction sequence 5:
(1) 3-Methyl-2-oxobutanoic acid + Acetyl-CoA => alpha-Isopropylmalate. alpha-Isopropylmalate + CoA <=> Acetyl-CoA + 3-Methyl-2-oxobutanoic acid + H2O (R01213, EC 2.3.3.13). Catalysed by 2-isopropylmalate synthase: MTCT_1345.
(2) alpha-Isopropylmalate => (2R,3S)-3-Isopropylmalate. alpha-Isopropylmalate <=> 2-Isopropylmaleate + H2O (R03968, EC 4.2.1.33). Catalysed by 3-isopropylmalate/(R)-2-methylmalate dehydratase large subunit: MTCT_1259; 3-isopropylmalate/(R)-2-methylmalate dehydratase small subunit: MTCT_1260. Then: (2R,3S)-3-Isopropylmalate <=> 2-Isopropylmaleate + H2O (R04001, EC 4.2.1.33). Catalysed by 3-isopropylmalate/(R)-2-methylmalate dehydratase large subunit: MTCT_1259; 3-isopropylmalate/(R)-2-methylmalate dehydratase small subunit: MTCT_1260.
(3) (2R,3S)-3-Isopropylmalate => 4-Methyl-2-oxopentanoate. (2R,3S)-3-Isopropylmalate + NAD+ <=> (2S)-2-Isopropyl-3-oxosuccinate + NADH + H+ (R04426, EC 1.1.1.85). Catalysed by 3-isopropylmalate dehydrogenase: MTCT_1261. Then: 4-Methyl-2-oxopentanoate + CO2 <=> (2S)-2-Isopropyl-3-oxosuccinate (R01652). Non-enzymatic.

Further reactions:
L-Aspartate => 4-Phospho-L-aspartate. ATP + L-Aspartate <=> ADP + 4-Phospho-L-aspartate (R00480, EC 2.7.2.4). Catalysed by aspartate kinase: MTCT_0718.
4-Phospho-L-aspartate => L-Aspartate 4-semialdehyde. L-Aspartate 4-semialdehyde + Orthophosphate + NADP+ <=> 4-Phospho-L-aspartate + NADPH + H+ (R02291, EC 1.2.1.11). Catalysed by aspartate-semialdehyde dehydrogenase: MTCT_0715.
2-Oxoglutarate => Succinyl-CoA. 2 Reduced ferredoxin + Succinyl-CoA + CO2 + 2 H+ <=> 2 Oxidized ferredoxin + 2-Oxoglutarate + CoA (R01197, EC 1.2.7.11, 1.2.7.3). Catalysed by 2-oxoglutarate/2-oxoacid ferredoxin oxidoreductase subunit alpha: MTCT_0461, MTCT_0941; 2-oxoglutarate/2-oxoacid ferredoxin oxidoreductase subunit beta: MTCT_0462, MTCT_0942; 2-oxoglutarate ferredoxin oxidoreductase subunit delta: MTCT_0940; 2-oxoglutarate ferredoxin oxidoreductase subunit gamma: MTCT_0943.
2-Oxoglutarate => Succinyl-CoA. 2-Oxoglutarate + CoA + NAD+ <=> Succinyl-CoA + CO2 + NADH + H+ (R08549, EC 1.2.1.105). Catalysed by dihydrolipoyl dehydrogenase: MTCT_1504.
Homoisocitrate => Oxaloglutarate. Homoisocitrate + NAD+ <=> Oxaloglutarate + NADH + H+ (R04862, EC 1.1.1.87). Catalysed by methanogen homoisocitrate dehydrogenase: MTCT_0151.
Oxaloglutarate => 2-Oxoadipate. Oxaloglutarate <=> 2-Oxoadipate + CO2 (R01936, EC 1.1.1.87). Catalysed by methanogen homoisocitrate dehydrogenase: MTCT_0151.
2-Oxoadipate => Glutaryl-CoA. 2-Oxoadipate + CoA + NAD+ <=> Glutaryl-CoA + CO2 + NADH + H+ (R01933, EC 1.2.1.-). Catalysed by dihydrolipoyl dehydrogenase: MTCT_1504.
Pyruvate => Acetyl-CoA. Pyruvate + CoA + NAD+ <=> Acetyl-CoA + CO2 + NADH + H+ (R00209, EC 1.2.1.104). Catalysed by dihydrolipoyl dehydrogenase: MTCT_1504.
Pyruvate => Acetyl-CoA. 2 Reduced ferredoxin + Acetyl-CoA + CO2 + 2 H+ <=> 2 Oxidized ferredoxin + Pyruvate + CoA (R01196, EC 1.2.7.1, 1.2.7.11). Catalysed by pyruvate ferredoxin oxidoreductase alpha subunit: MTCT_1589; pyruvate ferredoxin oxidoreductase beta subunit: MTCT_1588; pyruvate ferredoxin oxidoreductase delta subunit: MTCT_1590; pyruvate ferredoxin oxidoreductase gamma subunit: MTCT_1591; 2-oxoglutarate/2-oxoacid ferredoxin oxidoreductase subunit alpha: MTCT_0461, MTCT_0941; 2-oxoglutarate/2-oxoacid ferredoxin oxidoreductase subunit beta: MTCT_0462, MTCT_0942.
3-Methyl-2-oxobutanoic acid => 2-Methylpropanoyl-CoA. 3-Methyl-2-oxobutanoic acid + CoA + NAD+ <=> 2-Methylpropanoyl-CoA + CO2 + NADH + H+ (R01210, EC 1.2.1.25). Catalysed by dihydrolipoyl dehydrogenase: MTCT_1504.
3-Methyl-2-oxobutanoic acid => 2-Methylpropanoyl-CoA. 3-Methyl-2-oxobutanoic acid + CoA + 2 Oxidized ferredoxin <=> 2-Methylpropanoyl-CoA + CO2 + 2 Reduced ferredoxin + H+ (R07160, EC 1.2.7.7). Catalysed by 2-oxoisovalerate ferredoxin oxidoreductase alpha subunit: MTCT_0632; 2-oxoisovalerate ferredoxin oxidoreductase beta subunit: MTCT_0633; 2-oxoisovalerate ferredoxin oxidoreductase delta subunit: MTCT_0631.
2-Oxobutanoate => Propanoyl-CoA. 2 Oxidized ferredoxin + 2-Oxobutanoate + CoA <=> 2 Reduced ferredoxin + Propanoyl-CoA + CO2 + 2 H+ (R01199, EC 1.2.7.1). Catalysed by pyruvate ferredoxin oxidoreductase alpha subunit: MTCT_1589; pyruvate ferredoxin oxidoreductase beta subunit: MTCT_1588; pyruvate ferredoxin oxidoreductase delta subunit: MTCT_1590; pyruvate ferredoxin oxidoreductase gamma subunit: MTCT_1591.
2-Oxobutanoate <=> (S)-2-Aminobutanoate. (S)-2-Aminobutanoate + 2-Oxoglutarate <=> 2-Oxobutanoate + L-Glutamate (R10991, EC 2.6.1.42). Catalysed by branched-chain amino acid aminotransferase: MTCT_1300.
(S)-3-Methyl-2-oxopentanoic acid => (S)-2-Methylbutanoyl-CoA. (S)-3-Methyl-2-oxopentanoic acid + CoA + NAD+ <=> (S)-2-Methylbutanoyl-CoA + CO2 + NADH + H+ (R03171, EC 1.2.1.25). Catalysed by dihydrolipoyl dehydrogenase: MTCT_1504.
(S)-3-Methyl-2-oxopentanoic acid => (S)-2-Methylbutanoyl-CoA. (S)-3-Methyl-2-oxopentanoic acid + CoA + 2 Oxidized ferredoxin <=> (S)-2-Methylbutanoyl-CoA + CO2 + 2 Reduced ferredoxin + H+ (R08567, EC 1.2.7.7). Catalysed by 2-oxoisovalerate ferredoxin oxidoreductase alpha subunit: MTCT_0632; 2-oxoisovalerate ferredoxin oxidoreductase beta subunit: MTCT_0633; 2-oxoisovalerate ferredoxin oxidoreductase delta subunit: MTCT_0631.
alpha-Isopropylmalate => (2R,3S)-3-Isopropylmalate. (2R,3S)-3-Isopropylmalate <=> alpha-Isopropylmalate (R10170, EC 4.2.1.33). Catalysed by 3-isopropylmalate/(R)-2-methylmalate dehydratase large subunit: MTCT_1259; 3-isopropylmalate/(R)-2-methylmalate dehydratase small subunit: MTCT_1260.
(2R,3S)-3-Isopropylmalate => 4-Methyl-2-oxopentanoate. (2R,3S)-3-Isopropylmalate + NAD+ <=> 4-Methyl-2-oxopentanoate + CO2 + NADH + H+ (R10052, EC 1.1.1.85). Catalysed by 3-isopropylmalate dehydrogenase: MTCT_1261.
4-Methyl-2-oxopentanoate <=> L-Leucine. L-Leucine + 2-Oxoglutarate <=> 4-Methyl-2-oxopentanoate + L-Glutamate (R01090, EC 2.6.1.42). Catalysed by branched-chain amino acid aminotransferase: MTCT_1300.
4-Methyl-2-oxopentanoate => 3-Methylbutanoyl-CoA. 4-Methyl-2-oxopentanoate + CoA + NAD+ <=> 3-Methylbutanoyl-CoA + CO2 + NADH + H+ (R01651, EC 1.2.1.25). Catalysed by dihydrolipoyl dehydrogenase: MTCT_1504.
4-Methyl-2-oxopentanoate => 3-Methylbutanoyl-CoA. 4-Methyl-2-oxopentanoate + CoA + 2 Oxidized ferredoxin <=> 3-Methylbutanoyl-CoA + CO2 + 2 Reduced ferredoxin + H+ (R08566, EC 1.2.7.7). Catalysed by 2-oxoisovalerate ferredoxin oxidoreductase alpha subunit: MTCT_0632; 2-oxoisovalerate ferredoxin oxidoreductase beta subunit: MTCT_0633; 2-oxoisovalerate ferredoxin oxidoreductase delta subunit: MTCT_0631.
2-(2'-Methylthio)ethylmalic acid <=> 3-(2'-Methylthio)ethylmalic acid (R08620, EC 4.2.1.170). Catalysed by 3-isopropylmalate/(R)-2-methylmalate dehydratase large subunit: MTCT_1259.
Links 2-Oxo-5-methylthiopentanoic acid and Homomethionine. 2-Oxo-5-methylthiopentanoic acid + L-Amino acid <=> Homomethionine + 2-Oxo acid (R08622, EC 2.6.1.-). Catalysed by branched-chain amino acid aminotransferase: MTCT_1300.
2-(3'-Methylthio)propylmalic acid <=> 3-(3'-Methylthio)propylmalic acid (R08624, EC 4.2.1.170). Catalysed by 3-isopropylmalate/(R)-2-methylmalate dehydratase large subunit: MTCT_1259.
Links 2-Oxo-6-methylthiohexanoic acid and Dihomomethionine. 2-Oxo-6-methylthiohexanoic acid + L-Amino acid <=> Dihomomethionine + 2-Oxo acid (R08626, EC 2.6.1.-). Catalysed by branched-chain amino acid aminotransferase: MTCT_1300.
2-(4'-Methylthio)butylmalic acid <=> 3-(4'-Methylthio)butylmalic acid (R08628, EC 4.2.1.170). Catalysed by 3-isopropylmalate/(R)-2-methylmalate dehydratase large subunit: MTCT_1259.
2-(5'-Methylthio)pentylmalic acid <=> 3-(5'-Methylthio)pentylmalic acid (R08634, EC 4.2.1.170). Catalysed by 3-isopropylmalate/(R)-2-methylmalate dehydratase large subunit: MTCT_1259.
2-(6'-Methylthio)hexylmalic acid <=> 3-(6'-Methylthio)hexylmalic acid (R08641, EC 4.2.1.170). Catalysed by 3-isopropylmalate/(R)-2-methylmalate dehydratase large subunit: MTCT_1259.
2-(7'-Methylthio)heptylmalic acid <=> 3-(7'-Methylthio)heptylmalic acid (R08645, EC 4.2.1.170). Catalysed by 3-isopropylmalate/(R)-2-methylmalate dehydratase large subunit: MTCT_1259.

This pathway is 2-Oxocarboxylic acid metabolism - Methanothermobacter sp. CaT2.
KEGG pathway metc01210
Class: Pathway map

2-Oxocarboxylic acids, also called 2-oxo acids and alpha-keto acids, are the most elementary set of metabolites that includes pyruvate (2-oxopropanoate), 2-oxobutanoate, oxaloacetate (2-oxosuccinate) and 2-oxoglutarate. This diagram illustrates the architecture of chain extension and modification reaction modules for 2-oxocarboxylic acids. The chain extension module RM001 is a tricarboxylic pathway where acetyl-CoA derived carbon is used to extend the chain length by one. The chain modification modules RM002 (including RM032) and RM033, together with a reductive amination step (RC00006 or RC00036), generate basic and branched-chain amino acids, respectively. The modification module RM030 is used in the biosynthesis of glucosinolates, a class of plant secondary metabolites, for conversion to oxime followed by addition of thio-glucose moiety. Furthermore, the chain extension from 2-oxoadipate to 2-oxosuberate is followed by coenzyme B biosynthesis in methonogenic archaea.

Modules complete in this genome:
Valine/isoleucine biosynthesis, pyruvate => valine / 2-oxobutanoate => isoleucine (M00019)
Ornithine biosynthesis, glutamate => ornithine (M00028)
Isoleucine biosynthesis, pyruvate => 2-oxobutanoate (M00535)
2-Oxocarboxylic acid chain extension, 2-oxoglutarate => 2-oxoadipate => 2-oxopimelate => 2-oxosuberate (M00608)
Leucine biosynthesis, 2-oxoisovalerate => 2-oxoisocaproate (M00432)
Pyruvate oxidation, pyruvate => acetyl-CoA (M00307)

Related pathways:
Citrate cycle (TCA cycle); Arginine biosynthesis; Alanine, aspartate and glutamate metabolism; Glycine, serine and threonine metabolism; Cysteine and methionine metabolism; Valine, leucine and isoleucine biosynthesis; Lysine biosynthesis; Lysine degradation; Pyruvate metabolism; Propanoate metabolism; Methane metabolism
